One subsystem of Leptolyngbya_sp.O-77 (paromita98/RECONSTRUCTION-OF-GENOME-SCALE-METABOLIC-MODEL), a genome-scale metabolic model of an organism or community that the file does not name: 13 reactions and 5 genes.

- H2O + 4-Carboxymethylenebut-2-en-4-olide -> H+ + Maleylacetate in the cytosol. 4-Carboxymethylenebut-2-en-4-olide lactonohydrolase (EC 3.1.1.45), encoded by NZ_AP017367_1_1673935_1673219.
- H+ + NADH + Maleylacetate -> NAD + 3-Oxoadipate in the cytosol. 3-oxoadipate:NAD+ oxidoreductase (EC 1.3.1.32), encoded by NZ_AP017367_1_1610147_1608759 or NZ_AP017367_1_3377045_3378466 or NZ_AP017367_1_3406301_3404772 or NZ_AP017367_1_834829_833447.
- H+ + NADPH + Maleylacetate -> NADP + 3-Oxoadipate in the cytosol. 3-oxoadipate:NADP+ oxidoreductase (EC 1.3.1.32), encoded by NZ_AP017367_1_1610147_1608759 or NZ_AP017367_1_3377045_3378466 or NZ_AP017367_1_3406301_3404772 or NZ_AP017367_1_834829_833447.
- H2O + 5-Fluoromuconolactone <-> 2 H+ + Maleylacetate + F- in the cytosol. 5-fluoromuconolactone lactonohydrolase (EC 3.1.1.45), encoded by NZ_AP017367_1_1673935_1673219.
- H2O + 4-Fluoromuconolactone <-> 2 H+ + Maleylacetate + F- in the cytosol. 4-fluoromuconolactone lactonohydrolase (EC 3.1.1.45), encoded by NZ_AP017367_1_1673935_1673219.
- H2O + Protoanemonin -> H+ + cis-Acetylacrylate in the cytosol. Protoanemonin lactonohydrolase (EC 3.1.1.45), encoded by NZ_AP017367_1_1673935_1673219.
- H2O + cis-2-Chlorodienelactone -> H+ + 2-Chloromaleylacetate in the cytosol. rxn03801 (EC 3.1.1.45), encoded by NZ_AP017367_1_1673935_1673219.
- H2O + 2,5-Dichloro-carboxymethylenebut-2-en-4-olide -> H+ + 2,5-Dichloro-4-oxohex-2-enedioate in the cytosol. 4-carboxymethylenebut-2-en-4-olide lactonohydrolase (EC 3.1.1.45), encoded by NZ_AP017367_1_1673935_1673219.
- H2O + trans-4-Carboxymethylenebut-2-en-4-olide -> H+ + Maleylacetate in the cytosol. 4-carboxymethylenebut-2-en-4-olide lactonohydrolase (EC 3.1.1.45), encoded by NZ_AP017367_1_1673935_1673219.
- H2O + 2,3,5-Trichlorodienelactone -> H+ + 2,3,5-Trichloromaleylacetate in the cytosol. 2,3,5-trichlorodienelactone lactonohydrolase (EC 3.1.1.45), encoded by NZ_AP017367_1_1673935_1673219.
- H2O + 3-Chloro-2-methyldienelactone -> H+ + 3-Chloro-2-methylmaleylacetate in the cytosol. dienelactone hydrolase (EC 3.1.1.45), encoded by NZ_AP017367_1_1673935_1673219.
- H2O + 2-Chloro-5-methyl-cis-dienelactone -> H+ + 2-Chloro-5-methylmaleylacetate in the cytosol. dienelactone hydrolase (EC 3.1.1.45), encoded by NZ_AP017367_1_1673935_1673219.
- H+ + NADH + 5-Methylmaleylacetate -> NAD + 2-Methyl-3-oxoadipate in the cytosol. maleylacetate reductase (EC 1.3.1.32), encoded by NZ_AP017367_1_1610147_1608759 or NZ_AP017367_1_3377045_3378466 or NZ_AP017367_1_3406301_3404772 or NZ_AP017367_1_834829_833447.

Subsystem: 3-chlorocatechol degradation I (ortho)